One subsystem of AGORA2 Streptococcus agalactiae MRI Z1 038, a genome-scale metabolic model of Streptococcus agalactiae MRI Z1 038, version 2.01: 7 reactions and 1 gene.

reaction | equation | compartment | EC | gene rule | PMID
Ferrochelatase, Cytosol | Fe2+ + Protoporphyrin => 2 H+ + Protoheme | cytosol | - | - | -
glutamate-1-semialdehyde aminotransferase | L-Glutamate 1-semialdehyde <=> 5-Amino-4-oxopentanoate | cytosol | 5.4.3.8 | - | -
Porphobilinogen Synthase | 2 5-Amino-4-oxopentanoate => 2 H2O + H+ + Porphobilinogen | cytosol | 4.2.1.24 | - | -
Hydroxymethylbilane Synthase | H2O + 4 Porphobilinogen => Hydroxymethylbilane + 4 Ammonium | cytosol | 2.5.1.61, 4.3.1.8 | - | -
Uroporphyrinogen-Iii Synthase | Hydroxymethylbilane => H2O + Uroporphyrinogen III | cytosol | 4.2.1.75 | - | -
Uroporphyrinogen Decarboxylase (Uroporphyrinogen Iii) | 4 H+ + Uroporphyrinogen III => 4 CO2 + Coproporphyrinogen III | cytosol | 4.1.1.37 | - | -
Coproporphyrinogen Oxidase (O2 Required) | Coproporphyrinogen III + 2 H+ + O2 => 2 CO2 + 2 H2O + Protoporphyrinogen IX | cytosol | 1.3.3.3 | SAG0145_RS214885 | -

Subsystem: Heme synthesis